Lactobacillus paralimentarius DSM 13238 = JCM 10415 (Tjmoutinho/Lactobacillus): Cysteine and methionine metabolism
Organism: Companilactobacillus paralimentarius DSM 13238 = JCM 10415
7 reactions and 7 genes.
The model file names no subsystems; reactions are grouped by the subsystem or pathway that their identifiers have in BiGG, VMH, KEGG or MetaCyc, so a group may be only a fragment of its pathway.

1. Methylthioadenosine methylthioribohydrolase, EC 3.2.2.16, 3.2.2.9
   H2O + 5-Methylthioadenosine ⇌ Adenine + 5-Methylthio-D-ribose  (cytosol)
   Genes: 1122151_._5_._peg_._1012 and 1122151_._5_._peg_._1012

2. S-Adenosyl-L-homocysteine homocysteinylribohydrolase, EC 3.2.2.9
   H2O + S-Adenosyl-homocysteine ⇌ Adenine + S-Ribosylhomocysteine  (cytosol)
   Genes: 1122151_._5_._peg_._1012 and 1122151_._5_._peg_._1012

3. ATP:L-methionine S-adenosyltransferase, EC 2.5.1.6
   H2O + ATP + L-Methionine → Phosphate + PPi + S-Adenosyl-L-methionine + H+  (cytosol)
   Genes: 1122151_._5_._peg_._2463

4. 3-Mercaptolactate:NAD+ oxidoreductase, EC 1.1.1.27
   NAD + 3-Mercaptolactate ⇌ NADH + H+ + Mercaptopyruvate  (cytosol)
   Genes: 1122151_._5_._peg_._2001 or 1122151_._5_._peg_._813

5. Succinyl-CoA:L-homoserine O-succinyltransferase, EC 2.3.1.46
   Succinyl-CoA + L-Homoserine → CoA + O-Succinyl-L-homoserine  (cytosol)
   Genes: 1122151_._5_._peg_._1609

6. O3-acetyl-L-serine:hydrogen-sulfide 2-amino-2-carboxyethyltransferase, EC 2.5.1.47, 2.5.1.65
   H2S + O-Acetyl-L-serine → Acetate + L-Cysteine  (cytosol)
   Genes: 1122151_._5_._peg_._1610

7. L-Cysteine hydrogen-sulfide-lyase (deaminating; pyruvate-forming), EC 4.1.99.1, 4.4.1.1, 4.4.1.28
   H2O + L-Cysteine → NH3 + Pyruvate + H+ + H2S  (cytosol)
   Genes: 1122151_._5_._peg_._200